One subsystem of bin52_SPAdes_re-assembly_contigs.fa_assembly.RAST.mdl (vicru93/Community-scale-metabolic-modelling-in-AD), a genome-scale metabolic model of an organism or community that the file does not name: 58 reactions and 69 genes.
The model file names no subsystems; reactions are grouped by the subsystem or pathway that their identifiers have in BiGG, VMH, KEGG or MetaCyc, so a group may be only a fragment of its pathway.

reaction | equation | compartment | EC | gene rule | PMID
1-(5'-Phosphoribosyl)-5-amino-4-imidazolecarboxamide:pyrophosphate phosphoribosyltransferase | PPi + H+ + AICAR ⇌ PRPP + 5-Amino-4-imidazolecarboxyamide | cytosol | 2.4.2.7 | bin52_SPAdes_re-assembly_contigs.fa_assembly.RAST.CDS.1338 and bin52_SPAdes_re-assembly_contigs.fa_assembly.RAST.CDS.1338_mRNA | -
IMP:diphosphate phospho-D-ribosyltransferase | PRPP + HYXN → PPi + H+ + IMP | cytosol | 2.4.2.8 | bin52_SPAdes_re-assembly_contigs.fa_assembly.RAST.CDS.1570_mRNA and bin52_SPAdes_re-assembly_contigs.fa_assembly.RAST.CDS.1570 and bin52_SPAdes_re-assembly_contigs.fa_assembly.RAST.CDS.917_mRNA and bin52_SPAdes_re-assembly_contigs.fa_assembly.RAST.CDS.917 | -
Inosine 5'-monophosphate phosphohydrolase | H2O + IMP → Phosphate + Inosine | cytosol | 3.1.3.5, 3.1.3.99 | bin52_SPAdes_re-assembly_contigs.fa_assembly.RAST.CDS.1370_mRNA and bin52_SPAdes_re-assembly_contigs.fa_assembly.RAST.CDS.1294_mRNA and bin52_SPAdes_re-assembly_contigs.fa_assembly.RAST.CDS.1370 and bin52_SPAdes_re-assembly_contigs.fa_assembly.RAST.CDS.1294 | -
inosine:phosphate alpha-D-ribosyltransferase | Phosphate + Inosine ⇌ HYXN + Ribose 1-phosphate | cytosol | 2.4.2.1, 2.4.2.15 | bin52_SPAdes_re-assembly_contigs.fa_assembly.RAST.CDS.1261_mRNA and bin52_SPAdes_re-assembly_contigs.fa_assembly.RAST.CDS.1158 and bin52_SPAdes_re-assembly_contigs.fa_assembly.RAST.CDS.1158_mRNA and bin52_SPAdes_re-assembly_contigs.fa_assembly.RAST.CDS.1261 | -
hypoxanthine:NAD+ oxidoreductase | H2O + NAD + HYXN ⇌ NADH + H+ + XAN | cytosol | 1.17.1.4 | bin52_SPAdes_re-assembly_contigs.fa_assembly.RAST.CDS.50 and bin52_SPAdes_re-assembly_contigs.fa_assembly.RAST.CDS.377 and bin52_SPAdes_re-assembly_contigs.fa_assembly.RAST.CDS.54 and bin52_SPAdes_re-assembly_contigs.fa_assembly.RAST.CDS.55 and bin52_SPAdes_re-assembly_contigs.fa_assembly.RAST.CDS.376 and bin52_SPAdes_re-assembly_contigs.fa_assembly.RAST.CDS.53_mRNA and bin52_SPAdes_re-assembly_contigs.fa_assembly.RAST.CDS.376_mRNA and bin52_SPAdes_re-assembly_contigs.fa_assembly.RAST.CDS.53 and bin52_SPAdes_re-assembly_contigs.fa_assembly.RAST.CDS.55_mRNA and bin52_SPAdes_re-assembly_contigs.fa_assembly.RAST.CDS.54_mRNA and bin52_SPAdes_re-assembly_contigs.fa_assembly.RAST.CDS.377_mRNA | -
xanthine:NAD+ oxidoreductase | H2O + NAD + XAN → NADH + H+ + Urate | cytosol | 1.17.1.4, 1.1.1.204 | bin52_SPAdes_re-assembly_contigs.fa_assembly.RAST.CDS.50 and bin52_SPAdes_re-assembly_contigs.fa_assembly.RAST.CDS.377 and bin52_SPAdes_re-assembly_contigs.fa_assembly.RAST.CDS.54 and bin52_SPAdes_re-assembly_contigs.fa_assembly.RAST.CDS.55 and bin52_SPAdes_re-assembly_contigs.fa_assembly.RAST.CDS.376 and bin52_SPAdes_re-assembly_contigs.fa_assembly.RAST.CDS.53_mRNA and bin52_SPAdes_re-assembly_contigs.fa_assembly.RAST.CDS.376_mRNA and bin52_SPAdes_re-assembly_contigs.fa_assembly.RAST.CDS.53 and bin52_SPAdes_re-assembly_contigs.fa_assembly.RAST.CDS.55_mRNA and bin52_SPAdes_re-assembly_contigs.fa_assembly.RAST.CDS.54_mRNA and bin52_SPAdes_re-assembly_contigs.fa_assembly.RAST.CDS.377_mRNA | -
Xanthosine ribohydrolase | H2O + Xanthosine ⇌ D-Ribose + XAN | cytosol | 3.2.2.8, 3.2.2.1 | bin52_SPAdes_re-assembly_contigs.fa_assembly.RAST.CDS.1502 and bin52_SPAdes_re-assembly_contigs.fa_assembly.RAST.CDS.1502_mRNA and bin52_SPAdes_re-assembly_contigs.fa_assembly.RAST.CDS.625_mRNA and bin52_SPAdes_re-assembly_contigs.fa_assembly.RAST.CDS.182 and bin52_SPAdes_re-assembly_contigs.fa_assembly.RAST.CDS.625 and bin52_SPAdes_re-assembly_contigs.fa_assembly.RAST.CDS.182_mRNA | -
Inosine ribohydrolase | H2O + Inosine ⇌ D-Ribose + HYXN | cytosol | 3.2.2.2, 3.2.2.1, 3.2.2.8 | bin52_SPAdes_re-assembly_contigs.fa_assembly.RAST.CDS.1502 and bin52_SPAdes_re-assembly_contigs.fa_assembly.RAST.CDS.1502_mRNA and bin52_SPAdes_re-assembly_contigs.fa_assembly.RAST.CDS.625_mRNA and bin52_SPAdes_re-assembly_contigs.fa_assembly.RAST.CDS.182 and bin52_SPAdes_re-assembly_contigs.fa_assembly.RAST.CDS.625 and bin52_SPAdes_re-assembly_contigs.fa_assembly.RAST.CDS.182_mRNA | -
Guanosine ribohydrolase | H2O + Guanosine ⇌ D-Ribose + Guanine | cytosol | 3.2.2.8, 3.2.2.1 | bin52_SPAdes_re-assembly_contigs.fa_assembly.RAST.CDS.1502 and bin52_SPAdes_re-assembly_contigs.fa_assembly.RAST.CDS.1502_mRNA and bin52_SPAdes_re-assembly_contigs.fa_assembly.RAST.CDS.625_mRNA and bin52_SPAdes_re-assembly_contigs.fa_assembly.RAST.CDS.182 and bin52_SPAdes_re-assembly_contigs.fa_assembly.RAST.CDS.625 and bin52_SPAdes_re-assembly_contigs.fa_assembly.RAST.CDS.182_mRNA | -
guanosine:phosphate alpha-D-ribosyltransferase | Phosphate + Guanosine ⇌ Guanine + Ribose 1-phosphate | cytosol | 2.4.2.1, 2.4.2.15 | bin52_SPAdes_re-assembly_contigs.fa_assembly.RAST.CDS.1261_mRNA and bin52_SPAdes_re-assembly_contigs.fa_assembly.RAST.CDS.1158 and bin52_SPAdes_re-assembly_contigs.fa_assembly.RAST.CDS.1158_mRNA and bin52_SPAdes_re-assembly_contigs.fa_assembly.RAST.CDS.1261 | -
GMP:diphosphate 5-phospho-alpha-D-ribosyltransferase | PRPP + Guanine → PPi + H+ + GMP | cytosol | 2.4.2.7, 2.4.2.22, 2.4.2.8 | bin52_SPAdes_re-assembly_contigs.fa_assembly.RAST.CDS.1570_mRNA and bin52_SPAdes_re-assembly_contigs.fa_assembly.RAST.CDS.1570 and bin52_SPAdes_re-assembly_contigs.fa_assembly.RAST.CDS.917_mRNA and bin52_SPAdes_re-assembly_contigs.fa_assembly.RAST.CDS.917 | -
inosine-5'-phosphate:NADP+ oxidoreductase (aminating) | NADPH + 2 H+ + GMP → NADP + NH3 + IMP | cytosol | 1.7.1.7, 1.6.6.8 | bin52_SPAdes_re-assembly_contigs.fa_assembly.RAST.CDS.1772_mRNA and bin52_SPAdes_re-assembly_contigs.fa_assembly.RAST.CDS.1772 | -
IMP:NAD+ oxidoreductase | H2O + NAD + IMP ⇌ NADH + H+ + XMP | cytosol | 1.1.1.205 | bin52_SPAdes_re-assembly_contigs.fa_assembly.RAST.CDS.477 and bin52_SPAdes_re-assembly_contigs.fa_assembly.RAST.CDS.1775 | -
Xanthosine-5'-phosphate:L-glutamine amido-ligase (AMP-forming) | H2O + ATP + L-Glutamine + XMP → PPi + AMP + L-Glutamate + 3 H+ + GMP | cytosol | 6.3.5.2 | (bin52_SPAdes_re-assembly_contigs.fa_assembly.RAST.CDS.1753 and bin52_SPAdes_re-assembly_contigs.fa_assembly.RAST.CDS.37) or (bin52_SPAdes_re-assembly_contigs.fa_assembly.RAST.CDS.1753 and bin52_SPAdes_re-assembly_contigs.fa_assembly.RAST.CDS.37) | -
Guanosine 5'-monophosphate phosphohydrolase | H2O + GMP → Phosphate + Guanosine | cytosol | 3.1.3.5 | bin52_SPAdes_re-assembly_contigs.fa_assembly.RAST.CDS.1370_mRNA and bin52_SPAdes_re-assembly_contigs.fa_assembly.RAST.CDS.1294_mRNA and bin52_SPAdes_re-assembly_contigs.fa_assembly.RAST.CDS.1370 and bin52_SPAdes_re-assembly_contigs.fa_assembly.RAST.CDS.1294 | -
ATP:GMP phosphotransferase | ATP + H+ + GMP ⇌ ADP + GDP | cytosol | 2.7.4.8 | bin52_SPAdes_re-assembly_contigs.fa_assembly.RAST.CDS.1783 and bin52_SPAdes_re-assembly_contigs.fa_assembly.RAST.CDS.1783_mRNA | -
Xanthosine 5'-phosphate phosphohydrolase | H2O + XMP → Phosphate + Xanthosine | cytosol | 3.1.3.5 | bin52_SPAdes_re-assembly_contigs.fa_assembly.RAST.CDS.1370_mRNA and bin52_SPAdes_re-assembly_contigs.fa_assembly.RAST.CDS.1294_mRNA and bin52_SPAdes_re-assembly_contigs.fa_assembly.RAST.CDS.1370 and bin52_SPAdes_re-assembly_contigs.fa_assembly.RAST.CDS.1294 | -
Xanthosine:orthophosphate ribosyltransferase | Phosphate + Xanthosine ⇌ XAN + Ribose 1-phosphate | cytosol | 2.4.2.1, 2.4.2.- | bin52_SPAdes_re-assembly_contigs.fa_assembly.RAST.CDS.1261_mRNA and bin52_SPAdes_re-assembly_contigs.fa_assembly.RAST.CDS.1158 and bin52_SPAdes_re-assembly_contigs.fa_assembly.RAST.CDS.1158_mRNA and bin52_SPAdes_re-assembly_contigs.fa_assembly.RAST.CDS.1261 | -
XMP:pyrophosphate phosphoribosyltransferase | PRPP + XAN → PPi + H+ + XMP | cytosol | 2.4.2.22, 2.4.2.8 | bin52_SPAdes_re-assembly_contigs.fa_assembly.RAST.CDS.809_mRNA and bin52_SPAdes_re-assembly_contigs.fa_assembly.RAST.CDS.809 | -
Adenosine:phosphate alpha-D-ribosyltransferase | Phosphate + Adenosine ⇌ Adenine + Ribose 1-phosphate | cytosol | 2.4.2.1 | bin52_SPAdes_re-assembly_contigs.fa_assembly.RAST.CDS.1261_mRNA and bin52_SPAdes_re-assembly_contigs.fa_assembly.RAST.CDS.1158 and bin52_SPAdes_re-assembly_contigs.fa_assembly.RAST.CDS.1158_mRNA and bin52_SPAdes_re-assembly_contigs.fa_assembly.RAST.CDS.1261 | -
Adenine aminohydrolase | H2O + H+ + Adenine → NH3 + HYXN | cytosol | 3.5.4.2 | bin52_SPAdes_re-assembly_contigs.fa_assembly.RAST.CDS.786_mRNA and bin52_SPAdes_re-assembly_contigs.fa_assembly.RAST.CDS.786 | -
Deoxyinosine:orthophosphate ribosyltransferase | Phosphate + Deoxyinosine ⇌ HYXN + deoxyribose-1-phosphate | cytosol | 2.4.2.1, 2.4.2.4 | bin52_SPAdes_re-assembly_contigs.fa_assembly.RAST.CDS.1261_mRNA and bin52_SPAdes_re-assembly_contigs.fa_assembly.RAST.CDS.1158 and bin52_SPAdes_re-assembly_contigs.fa_assembly.RAST.CDS.1158_mRNA and bin52_SPAdes_re-assembly_contigs.fa_assembly.RAST.CDS.1261 | -
Deoxyadenosine:orthophosphate ribosyltransferase | Phosphate + Deoxyadenosine ⇌ Adenine + deoxyribose-1-phosphate | cytosol | 2.4.2.1 | bin52_SPAdes_re-assembly_contigs.fa_assembly.RAST.CDS.1261_mRNA and bin52_SPAdes_re-assembly_contigs.fa_assembly.RAST.CDS.1158 and bin52_SPAdes_re-assembly_contigs.fa_assembly.RAST.CDS.1158_mRNA and bin52_SPAdes_re-assembly_contigs.fa_assembly.RAST.CDS.1261 | -
AMP:diphosphate phospho-D-ribosyltransferase | PRPP + Adenine → PPi + AMP + H+ | cytosol | 2.4.2.7, 2.4.2.8 | bin52_SPAdes_re-assembly_contigs.fa_assembly.RAST.CDS.1338 and bin52_SPAdes_re-assembly_contigs.fa_assembly.RAST.CDS.1338_mRNA | -
Deoxyguanosine:orthophosphate ribosyltransferase | Phosphate + Deoxyguanosine ⇌ Guanine + deoxyribose-1-phosphate | cytosol | 2.4.2.1, 2.4.2.4 | bin52_SPAdes_re-assembly_contigs.fa_assembly.RAST.CDS.1261_mRNA and bin52_SPAdes_re-assembly_contigs.fa_assembly.RAST.CDS.1158 and bin52_SPAdes_re-assembly_contigs.fa_assembly.RAST.CDS.1158_mRNA and bin52_SPAdes_re-assembly_contigs.fa_assembly.RAST.CDS.1261 | -
Guanine aminohydrolase | H2O + H+ + Guanine → NH3 + XAN | cytosol | 3.5.4.3 | bin52_SPAdes_re-assembly_contigs.fa_assembly.RAST.CDS.375_mRNA and bin52_SPAdes_re-assembly_contigs.fa_assembly.RAST.CDS.375 and bin52_SPAdes_re-assembly_contigs.fa_assembly.RAST.CDS.70 | -
XTP pyrophosphohydrolase | H2O + XTP → PPi + 2 H+ + XMP | cytosol | 3.6.1.19, 3.6.1.-, 3.6.1.66 | bin52_SPAdes_re-assembly_contigs.fa_assembly.RAST.CDS.179 | -
guanosine-3',5'-bis(diphosphate) 3'-diphosphohydrolase | H2O + Guanosine 3',5'-bis(diphosphate) → PPi + GDP | cytosol | 3.1.7.2 | bin52_SPAdes_re-assembly_contigs.fa_assembly.RAST.CDS.462 | -
Inosine 5'-triphosphate pyrophosphohydrolase | H2O + ITP → PPi + 2 H+ + IMP | cytosol | 3.6.1.8, 3.6.1.19, 3.6.1.- | bin52_SPAdes_re-assembly_contigs.fa_assembly.RAST.CDS.179 | -
ATP:AMP phosphotransferase | ATP + AMP + H+ ⇌ 2 ADP | cytosol | 2.7.4.3 | bin52_SPAdes_re-assembly_contigs.fa_assembly.RAST.CDS.279 and bin52_SPAdes_re-assembly_contigs.fa_assembly.RAST.CDS.279_mRNA | -
dGTP:pyruvate 2-O-phosphotransferase | Pyruvate + dGTP ⇌ Phosphoenolpyruvate + H+ + dGDP | cytosol | 2.7.1.40 | bin52_SPAdes_re-assembly_contigs.fa_assembly.RAST.CDS.110_mRNA and bin52_SPAdes_re-assembly_contigs.fa_assembly.RAST.CDS.110 and bin52_SPAdes_re-assembly_contigs.fa_assembly.RAST.CDS.948_mRNA and bin52_SPAdes_re-assembly_contigs.fa_assembly.RAST.CDS.948 | -
dATP:pyruvate 2-O-phosphotransferase | Pyruvate + dATP ⇌ Phosphoenolpyruvate + H+ + dADP | cytosol | 2.7.1.40 | bin52_SPAdes_re-assembly_contigs.fa_assembly.RAST.CDS.110_mRNA and bin52_SPAdes_re-assembly_contigs.fa_assembly.RAST.CDS.110 and bin52_SPAdes_re-assembly_contigs.fa_assembly.RAST.CDS.948_mRNA and bin52_SPAdes_re-assembly_contigs.fa_assembly.RAST.CDS.948 | -
ATP:dAMP phosphotransferase | ATP + H+ + dAMP ⇌ ADP + dADP | cytosol | 2.7.4.3, 2.7.4.11 | bin52_SPAdes_re-assembly_contigs.fa_assembly.RAST.CDS.279 and bin52_SPAdes_re-assembly_contigs.fa_assembly.RAST.CDS.279_mRNA | -
ATP:(d)GMP phosphotransferase | ATP + H+ + dGMP ⇌ ADP + dGDP | cytosol | 2.7.4.12, 2.7.4.8 | bin52_SPAdes_re-assembly_contigs.fa_assembly.RAST.CDS.1783 and bin52_SPAdes_re-assembly_contigs.fa_assembly.RAST.CDS.1783_mRNA | -
Adenosine 5'-monophosphate phosphohydrolase | H2O + AMP → Phosphate + Adenosine | cytosol | 3.1.3.5 | bin52_SPAdes_re-assembly_contigs.fa_assembly.RAST.CDS.1370_mRNA and bin52_SPAdes_re-assembly_contigs.fa_assembly.RAST.CDS.1294_mRNA and bin52_SPAdes_re-assembly_contigs.fa_assembly.RAST.CDS.1370 and bin52_SPAdes_re-assembly_contigs.fa_assembly.RAST.CDS.1294 | -
Adenosine aminohydrolase | H2O + H+ + Adenosine → NH3 + Inosine | cytosol | 3.5.4.4 | bin52_SPAdes_re-assembly_contigs.fa_assembly.RAST.CDS.1501_mRNA and bin52_SPAdes_re-assembly_contigs.fa_assembly.RAST.CDS.1501 | -
dGTP triphosphohydrolase | H2O + dGTP ⇌ Deoxyguanosine + Triphosphate | cytosol | 3.1.5.1 | bin52_SPAdes_re-assembly_contigs.fa_assembly.RAST.CDS.1384_mRNA and bin52_SPAdes_re-assembly_contigs.fa_assembly.RAST.CDS.1384 | -
ADPribose ribophosphohydrolase | H2O + ADPribose → AMP + 2 H+ + ribose-5-phosphate | cytosol | 3.6.1.53, 3.6.1.-, 3.6.1.21, 3.6.1.13 | bin52_SPAdes_re-assembly_contigs.fa_assembly.RAST.CDS.714_mRNA and bin52_SPAdes_re-assembly_contigs.fa_assembly.RAST.CDS.714 | -
GTP:pyruvate 2-O-phosphotransferase | Pyruvate + GTP → GDP + Phosphoenolpyruvate + H+ | cytosol | 2.7.1.40 | bin52_SPAdes_re-assembly_contigs.fa_assembly.RAST.CDS.110_mRNA and bin52_SPAdes_re-assembly_contigs.fa_assembly.RAST.CDS.110 and bin52_SPAdes_re-assembly_contigs.fa_assembly.RAST.CDS.948_mRNA and bin52_SPAdes_re-assembly_contigs.fa_assembly.RAST.CDS.948 | -
ATP:GTP 3'-diphosphotransferase | ATP + GTP → AMP + 2 H+ + Guanosine 5'-triphosphate,3'-diphosphate | cytosol | 2.7.6.5 | bin52_SPAdes_re-assembly_contigs.fa_assembly.RAST.CDS.462 | -
ATP diphosphate-lyase (cyclizing; 3',5'-cyclic-AMP-forming) | ATP → PPi + H+ + cAMP | cytosol | 4.6.1.1 | bin52_SPAdes_re-assembly_contigs.fa_assembly.RAST.CDS.125_mRNA and bin52_SPAdes_re-assembly_contigs.fa_assembly.RAST.CDS.125 | -
GTP phosphohydrolase (vesicle-releasing) | H2O + GTP → Phosphate + GDP + H+ | cytosol | 3.6.5.1, 3.6.1.15, 3.6.5.5, 3.6.1.5, 3.6.5.3, 3.6.5.4, 3.6.5.2, 3.6.5.6 | bin52_SPAdes_re-assembly_contigs.fa_assembly.RAST.CDS.789_mRNA and bin52_SPAdes_re-assembly_contigs.fa_assembly.RAST.CDS.789 | -
2'-Deoxyguanosine 5'-triphosphate diphosphohydrolase | H2O + dGTP → PPi + 2 H+ + dGMP | cytosol | 3.6.1.19, 3.6.1.- | bin52_SPAdes_re-assembly_contigs.fa_assembly.RAST.CDS.818 and bin52_SPAdes_re-assembly_contigs.fa_assembly.RAST.CDS.818_mRNA | -
2'-Deoxyguanosine 5'-monophosphate phosphohydrolase | H2O + dGMP → Phosphate + Deoxyguanosine | cytosol | 3.1.3.5 | bin52_SPAdes_re-assembly_contigs.fa_assembly.RAST.CDS.1370_mRNA and bin52_SPAdes_re-assembly_contigs.fa_assembly.RAST.CDS.1294_mRNA and bin52_SPAdes_re-assembly_contigs.fa_assembly.RAST.CDS.1370 and bin52_SPAdes_re-assembly_contigs.fa_assembly.RAST.CDS.1294 | -
2'-Deoxyadenosine 5'-monophosphate phosphohydrolase | H2O + dAMP → Phosphate + Deoxyadenosine | cytosol | 3.1.3.5 | bin52_SPAdes_re-assembly_contigs.fa_assembly.RAST.CDS.1370_mRNA and bin52_SPAdes_re-assembly_contigs.fa_assembly.RAST.CDS.1294_mRNA and bin52_SPAdes_re-assembly_contigs.fa_assembly.RAST.CDS.1370 and bin52_SPAdes_re-assembly_contigs.fa_assembly.RAST.CDS.1294 | -
Deoxyadenosine aminohydrolase | H2O + H+ + Deoxyadenosine → NH3 + Deoxyinosine | cytosol | 3.5.4.4 | bin52_SPAdes_re-assembly_contigs.fa_assembly.RAST.CDS.1501_mRNA and bin52_SPAdes_re-assembly_contigs.fa_assembly.RAST.CDS.1501 | -
GTP diphosphohydrolase (diphosphate-forming) | H2O + GTP → PPi + 2 H+ + GMP | cytosol | 3.6.1.8, 3.6.1.19 | bin52_SPAdes_re-assembly_contigs.fa_assembly.RAST.CDS.818 and bin52_SPAdes_re-assembly_contigs.fa_assembly.RAST.CDS.818_mRNA | -
2'-Deoxyguanosine 5'-diphosphate:oxidized-thioredoxin 2'-oxidoreductase | GDP + trdrd → H2O + dGDP + trdox | cytosol | 1.17.4.1 | bin52_SPAdes_re-assembly_contigs.fa_assembly.RAST.CDS.1289 | -
ATP:carbamate phosphotransferase | ATP + CO2 + NH3 ⇌ ADP + 2 H+ + Carbamoylphosphate | cytosol | 2.7.2.2 | bin52_SPAdes_re-assembly_contigs.fa_assembly.RAST.CDS.58_mRNA and bin52_SPAdes_re-assembly_contigs.fa_assembly.RAST.CDS.58 | -
ATP diphosphohydrolase (diphosphate-forming) | H2O + ATP → PPi + AMP + 2 H+ | cytosol | 3.6.1.8 | bin52_SPAdes_re-assembly_contigs.fa_assembly.RAST.CDS.818 and bin52_SPAdes_re-assembly_contigs.fa_assembly.RAST.CDS.818_mRNA | -
2'-Deoxyinosine-5'-triphosphate pyrophosphohydrolase | H2O + dITP → PPi + 2 H+ + dIMP | cytosol | 3.6.1.19, 3.6.1.- | bin52_SPAdes_re-assembly_contigs.fa_assembly.RAST.CDS.179 | -
rxn04457 | 5-Hydroxy-2-oxo-4-ureido-2,5-dihydro-1H-imidazole-5-carboxylate → CO2 + (R)-Allantoin | cytosol | - | - | -
ATP hydrolysis | ATP + H2O → ADP + Phosphate + H+ | cytosol | 3.6.3.21, 3.6.3.25, 3.6.3.29, 3.6.3.47, 3.6.3.51, 3.6.3.11, 3.6.4.2, 3.6.3.41, 3.6.3.12, 3.6.3.48, 3.6.3.31, 3.6.4.4, 3.6.3.44, 3.6.3.42, 3.6.3.52, 3.6.3.28, 3.6.3.18, 3.6.3.10, 3.6.3.32, 3.6.3.2, 3.6.3.22, 3.6.3.30, 3.6.3.53, 3.6.3.9, 3.6.4.3, 3.6.4.6, 3.6.3.35, 3.6.3.19, 3.6.3.15, 3.6.4.5, 3.6.4.8, 3.6.1.3, 3.6.3.43, 3.6.3.33, 3.6.3.7, 3.6.3.27, 3.6.3.37, 3.6.3.16, 3.6.3.17, 3.6.3.39, 3.6.4.7, 3.6.3.54, 3.6.4.13, 3.6.3.26, 3.6.1.8, 3.6.4.10, 3.6.3.24, 3.6.3.1, 3.6.3.50, 3.6.3.20, 3.6.4.12, 3.6.3.40, 3.6.3.36, 3.6.3.5, 3.6.3.49, 3.6.4.11, 3.6.3.8, 3.6.3.34, 3.6.1.15, 3.6.4.1, 3.6.3.46, 3.6.3.23, 3.6.3.3, 3.6.1.5, 3.6.3.6, 3.6.3.38, 3.6.4.9, 3.6.3.55, 3.6.3.4, 3.6.3.14 | - | -
ATP:GDP phosphotransferase | ATP + GDP → ADP + GTP | cytosol | 2.7.4.6 | - | -
2'-Deoxyadenosine 5'-diphosphate:oxidized-thioredoxin 2'-oxidoreductase | ADP + trdrd → H2O + dADP + trdox | cytosol | 1.17.4.1 | - | -
Urea amidohydrolase | H2O + 2 H+ + Urea → CO2 + 2 NH3 | cytosol | 3.5.1.5 | - | -
10-Formyltetrahydrofolate:5'-phosphoribosyl-5-amino-4-imidazolecarboxamide formyltransferase | 10-Formyltetrahydrofolate + AICAR → Tetrahydrofolate + FAICAR | cytosol | 2.1.2.3 | - | -
IMP 1,2-hydrolase (decyclizing) | FAICAR → H2O + IMP | cytosol | 3.5.4.10, 2.1.2.3 | - | -

Genes: bin52_SPAdes_re-assembly_contigs.fa_assembly.RAST.CDS.1570_mRNA, bin52_SPAdes_re-assembly_contigs.fa_assembly.RAST.CDS.1570, bin52_SPAdes_re-assembly_contigs.fa_assembly.RAST.CDS.917_mRNA, bin52_SPAdes_re-assembly_contigs.fa_assembly.RAST.CDS.917, bin52_SPAdes_re-assembly_contigs.fa_assembly.RAST.CDS.1261_mRNA, bin52_SPAdes_re-assembly_contigs.fa_assembly.RAST.CDS.1158, bin52_SPAdes_re-assembly_contigs.fa_assembly.RAST.CDS.1158_mRNA, bin52_SPAdes_re-assembly_contigs.fa_assembly.RAST.CDS.1261, bin52_SPAdes_re-assembly_contigs.fa_assembly.RAST.CDS.1338, bin52_SPAdes_re-assembly_contigs.fa_assembly.RAST.CDS.1338_mRNA, bin52_SPAdes_re-assembly_contigs.fa_assembly.RAST.CDS.50, bin52_SPAdes_re-assembly_contigs.fa_assembly.RAST.CDS.377, bin52_SPAdes_re-assembly_contigs.fa_assembly.RAST.CDS.54, bin52_SPAdes_re-assembly_contigs.fa_assembly.RAST.CDS.55, bin52_SPAdes_re-assembly_contigs.fa_assembly.RAST.CDS.376, bin52_SPAdes_re-assembly_contigs.fa_assembly.RAST.CDS.53_mRNA, bin52_SPAdes_re-assembly_contigs.fa_assembly.RAST.CDS.376_mRNA, bin52_SPAdes_re-assembly_contigs.fa_assembly.RAST.CDS.53, bin52_SPAdes_re-assembly_contigs.fa_assembly.RAST.CDS.55_mRNA, bin52_SPAdes_re-assembly_contigs.fa_assembly.RAST.CDS.54_mRNA, bin52_SPAdes_re-assembly_contigs.fa_assembly.RAST.CDS.377_mRNA, bin52_SPAdes_re-assembly_contigs.fa_assembly.RAST.CDS.179, bin52_SPAdes_re-assembly_contigs.fa_assembly.RAST.CDS.462, bin52_SPAdes_re-assembly_contigs.fa_assembly.RAST.CDS.1772_mRNA, bin52_SPAdes_re-assembly_contigs.fa_assembly.RAST.CDS.1772, bin52_SPAdes_re-assembly_contigs.fa_assembly.RAST.CDS.279, bin52_SPAdes_re-assembly_contigs.fa_assembly.RAST.CDS.279_mRNA, bin52_SPAdes_re-assembly_contigs.fa_assembly.RAST.CDS.786_mRNA, bin52_SPAdes_re-assembly_contigs.fa_assembly.RAST.CDS.786, bin52_SPAdes_re-assembly_contigs.fa_assembly.RAST.CDS.1370_mRNA, bin52_SPAdes_re-assembly_contigs.fa_assembly.RAST.CDS.1294_mRNA, bin52_SPAdes_re-assembly_contigs.fa_assembly.RAST.CDS.1370, bin52_SPAdes_re-assembly_contigs.fa_assembly.RAST.CDS.1294, bin52_SPAdes_re-assembly_contigs.fa_assembly.RAST.CDS.110_mRNA, bin52_SPAdes_re-assembly_contigs.fa_assembly.RAST.CDS.110, bin52_SPAdes_re-assembly_contigs.fa_assembly.RAST.CDS.948_mRNA, bin52_SPAdes_re-assembly_contigs.fa_assembly.RAST.CDS.948, bin52_SPAdes_re-assembly_contigs.fa_assembly.RAST.CDS.1753, bin52_SPAdes_re-assembly_contigs.fa_assembly.RAST.CDS.37, bin52_SPAdes_re-assembly_contigs.fa_assembly.RAST.CDS.1502, bin52_SPAdes_re-assembly_contigs.fa_assembly.RAST.CDS.1502_mRNA, bin52_SPAdes_re-assembly_contigs.fa_assembly.RAST.CDS.625_mRNA, bin52_SPAdes_re-assembly_contigs.fa_assembly.RAST.CDS.182, bin52_SPAdes_re-assembly_contigs.fa_assembly.RAST.CDS.625, bin52_SPAdes_re-assembly_contigs.fa_assembly.RAST.CDS.182_mRNA, bin52_SPAdes_re-assembly_contigs.fa_assembly.RAST.CDS.1384_mRNA, bin52_SPAdes_re-assembly_contigs.fa_assembly.RAST.CDS.1384, bin52_SPAdes_re-assembly_contigs.fa_assembly.RAST.CDS.1783, bin52_SPAdes_re-assembly_contigs.fa_assembly.RAST.CDS.1783_mRNA, bin52_SPAdes_re-assembly_contigs.fa_assembly.RAST.CDS.809_mRNA, bin52_SPAdes_re-assembly_contigs.fa_assembly.RAST.CDS.809, bin52_SPAdes_re-assembly_contigs.fa_assembly.RAST.CDS.714_mRNA, bin52_SPAdes_re-assembly_contigs.fa_assembly.RAST.CDS.714, bin52_SPAdes_re-assembly_contigs.fa_assembly.RAST.CDS.125_mRNA, bin52_SPAdes_re-assembly_contigs.fa_assembly.RAST.CDS.125, bin52_SPAdes_re-assembly_contigs.fa_assembly.RAST.CDS.477, bin52_SPAdes_re-assembly_contigs.fa_assembly.RAST.CDS.1775, bin52_SPAdes_re-assembly_contigs.fa_assembly.RAST.CDS.789_mRNA, bin52_SPAdes_re-assembly_contigs.fa_assembly.RAST.CDS.789, bin52_SPAdes_re-assembly_contigs.fa_assembly.RAST.CDS.818, bin52_SPAdes_re-assembly_contigs.fa_assembly.RAST.CDS.818_mRNA, bin52_SPAdes_re-assembly_contigs.fa_assembly.RAST.CDS.1289, bin52_SPAdes_re-assembly_contigs.fa_assembly.RAST.CDS.58_mRNA, bin52_SPAdes_re-assembly_contigs.fa_assembly.RAST.CDS.58, bin52_SPAdes_re-assembly_contigs.fa_assembly.RAST.CDS.375_mRNA, bin52_SPAdes_re-assembly_contigs.fa_assembly.RAST.CDS.375, bin52_SPAdes_re-assembly_contigs.fa_assembly.RAST.CDS.70, bin52_SPAdes_re-assembly_contigs.fa_assembly.RAST.CDS.1501_mRNA, bin52_SPAdes_re-assembly_contigs.fa_assembly.RAST.CDS.1501

Subsystem: Purine metabolism